One subsystem of 525897.5 (emmamglass/ProbioticsAndWomensHealth), a genome-scale metabolic model of Desulfomicrobium baculatum DSM 4028: 17 reactions and 18 genes.
The model file names no subsystems; reactions are grouped by the subsystem or pathway that their identifiers have in BiGG, VMH, KEGG or MetaCyc, so a group may be only a fragment of its pathway.
The model names genes by KEGG entries, such as dba:Dbac_1872. These are probably homologs, not this organism's own genes.

1. CDPglucose 4,6-hydro-lyase, EC 4.2.1.45
   CDP-glucose => CDP-4-dehydro-6-deoxy-D-glucose + H2O  (cytosol)
   Genes: dba:Dbac_1872

2. rxn07474, EC 2.6.1.87, 2.6.1.92
   UDP-L-Ara4O + L-Glutamate <=> UDP-L-Ara4N + 2-Oxoglutarate  (cytosol)
   Genes: apre:CNX65_22785 or woc:BA177_06825 or rbd:ALSL_2143

3. phosphoenolpyruvate:N-acetyl-D-mannosamine C-(1-carboxyvinyl)transferase (phosphate-hydrolysing, 2-carboxy-2-oxoethyl-forming), EC 2.5.1.56
   N-Acetyl-D-mannosamine + H2O + Phosphoenolpyruvate => 5-acetamido-3,5-dideoxy-D-glycero-beta-D-galacto-non-2-ulopyranosonate + Phosphate  (cytosol)
   Genes: sags:SaSA20_0983

4. Phosphoenolpyruvate:N-Acetyl-D-Mannosamine-6-Phosphate C-(1-Carboxyvinyl)Transferase (Phosphate-Hydrolysing, 2-Carboxy-2-Oxoethyl-Forming), EC 2.5.1.56, 2.5.1.57
   N-Acetylmannosamine 6-phosphate + H2O + Phosphoenolpyruvate => N-Acetylneuraminate 9-phosphate + Phosphate  (cytosol)
   Genes: sags:SaSA20_0983

5. chitobiose N-acetylglucosaminohydrolase, EC 3.2.1.52
   Chitobiose + H2O <=> 2 N-Acetyl-beta-D-glucosamine  (cytosol)
   Genes: aak:AA2016_0161 or abra:BN85314460 or dba:Dbac_2928

6. 2,3-diacetamido-2,3-dideoxy-alpha-D-glucuronate 2-epimerase, EC 5.1.3.23
   UDP-2,3-diacetamido-2,3-dideoxy-alpha-D-glucuronate <=> UDP-2,3-diacetamido-2,3-dideoxy-alpha-D-mannuronate  (cytosol)
   Genes: mmw:Mmwyl1_0835

7. N-Acetyl-D-glucosamine-6-phosphate amidohydrolase, EC 3.5.1.25
   N-Acetyl-D-glucosamine 6-phosphate + H2O <=> D-Glucosamine phosphate + Acetate  (cytosol)
   Genes: apt:APA01_00490

8. Phosphoglucosamine Mutase, EC 5.4.2.10
   D-Glucosamine phosphate <=> D-Glucosamine1-phosphate  (cytosol)
   Genes: dba:Dbac_0257

9. Glucosamine-1-Phosphate N-Acetyltransferase, EC 2.3.1.157
   D-Glucosamine1-phosphate + Acetyl-CoA => CoA + H+ + N-Acetyl-D-glucosamine1-phosphate  (cytosol)
   Genes: dba:Dbac_3368

10. Udp-N-Acetylglucosamine Diphosphorylase, EC 2.7.7.23
   N-Acetyl-D-glucosamine1-phosphate + UTP <=> PPi + UDP-N-acetylglucosamine  (cytosol)
   Genes: dba:Dbac_3368

11. UDP-N-acetyl-D-glucosamine 2-epimerase, EC 5.1.3.14
   UDP-N-acetylglucosamine <=> UDP-N-acetyl-D-mannosamine  (cytosol)
   Genes: vsa:VSAL_I0253

12. Udp-N-Acetylglucosamine Hydro-Lyase (Inverting; Udp-2-Acetamido-2,6-Dideoxy-Beta-L-Arabino-Hexos-4-Ulose-Forming), EC 4.2.1.115
   UDP-N-acetylglucosamine => UDP-2-acetamido-2,6-dideoxy-beta-L-arabino-4-hexulose + H2O  (cytosol)
   Genes: mib:UY43_C0001G0711

13. UDP-N-acetyl-D-glucosamine 4-epimerase, EC 5.1.3.2, 5.1.3.7
   UDP-N-acetylglucosamine <=> UDP-N-acetyl-D-galactosamine  (cytosol)
   Genes: dba:Dbac_1464

14. rxn04703, EC 1.1.1.-
   H2O + 2 NAD + UDP-N-acetyl-D-galactosamine <=> UDP-N-acetyl-D-galactosaminuronic acid + 2 NADH + 3 H+  (cytosol)
   Genes: dba:Dbac_3008

15. Phosphoenolpyruvate:Udp-N-Acetyl-D-Glucosamine 1-Carboxyvinyl-Transferase, EC 2.5.1.7
   UDP-N-acetylglucosamine + Phosphoenolpyruvate => UDP-N-acetylglucosamine enolpyruvate + Phosphate  (cytosol)
   Genes: dba:Dbac_1547

16. UDP-N-acetylmuramate:NADP+ oxidoreductase, EC 1.1.1.158, 1.3.1.98
   NADP + UDP-MurNAc <=> UDP-N-acetylglucosamine enolpyruvate + NADPH + H+  (cytosol)
   Genes: dba:Dbac_3186

17. UDP-N-acetylmuramate:NADP+ oxidoreductase, EC 1.1.1.158, 1.3.1.98
   UDP-MurNAc + NAD <=> NADH + H+ + UDP-N-acetylglucosamine enolpyruvate  (cytosol)
   Genes: dba:Dbac_3186

Genes: dba:Dbac_1872, apre:CNX65_22785, woc:BA177_06825, rbd:ALSL_2143, sags:SaSA20_0983, aak:AA2016_0161, abra:BN85314460, dba:Dbac_2928, mmw:Mmwyl1_0835, vsa:VSAL_I0253, dba:Dbac_3368, mib:UY43_C0001G0711, apt:APA01_00490, dba:Dbac_3008, dba:Dbac_3186, dba:Dbac_0257, dba:Dbac_1464, dba:Dbac_1547

Subsystem: Amino sugar and nucleotide sugar metabolism